# Biosynthesis of cofactors - Candidatus Campbellbacteria bacterium GW2011_OD1_34_28
KEGG pathway cgw01240
Organism: Candidatus Campbellbacteria bacterium GW2011_OD1_34_28 (Prokaryotes > Bacteria > Bacteria incertae sedis > Bacteria candidate phyla)
The steps and any description are KEGG's general ones. This genome's genes are matched to them by orthology.
Only part of this genome's gene assignments is listed here.
Class: Pathway map

[Reactions]
* D-Fructose 6-phosphate => D-Mannose 6-phosphate. D-Mannose 6-phosphate <=> D-Fructose 6-phosphate (R00772, EC 5.3.1.8). Catalysed by mannose-6-phosphate isomerase: UR58_C0001G0258.
